Pathway: Pentose phosphate pathway - Ralstonia solanacearum UY031
KEGG pathway rsy00030
Organism: Ralstonia solanacearum UY031 (Prokaryotes > Bacteria > Betaproteobacteria > Ralstonia)
The steps and any description are KEGG's general ones. This genome's genes are matched to them by orthology.
Only part of this genome's gene assignments is listed here.
Class: Metabolism > Carbohydrate metabolism

The pentose phosphate pathway is a process of glucose turnover that produces NADPH as reducing equivalents and pentoses as essential parts of nucleotides. There are two different phases in the pathway. One is irreversible oxidative phase in which glucose-6P is converted to ribulose-5P by oxidative decarboxylation, and NADPH is generated. The other is reversible non-oxidative phase in which phosphorylated sugars are interconverted to generate xylulose-5P, ribulose-5P, and ribose-5P. Phosphoribosyl pyrophosphate (PRPP) formed from ribose-5P is an activated compound used in the biosynthesis of histidine and purine/pyrimidine nucleotides. This pathway map also shows the Entner-Doudoroff pathway where 6-P-gluconate is dehydrated and then cleaved into pyruvate and glyceraldehyde-3P.

Pentose phosphate pathway, non-oxidative phase, fructose-6P => ribose-5P (module M00007, complete in this genome):
1) D-Fructose 6-phosphate + D-Glyceraldehyde 3-phosphate <=> D-Erythrose 4-phosphate + D-Xylulose 5-phosphate (R01067, EC 2.2.1.1). Catalysed by transketolase: tktA (RSUY_07140).
2) D-Erythrose 4-phosphate + D-Fructose 6-phosphate <=> Sedoheptulose 7-phosphate + D-Glyceraldehyde 3-phosphate. Reaction R08575.
3) Sedoheptulose 7-phosphate + D-Glyceraldehyde 3-phosphate <=> D-Ribose 5-phosphate + D-Xylulose 5-phosphate (R01641, EC 2.2.1.1). Catalysed by transketolase: tktA.
4) D-Xylulose 5-phosphate <=> D-Ribulose 5-phosphate. D-Ribulose 5-phosphate <=> D-Xylulose 5-phosphate (R01529, EC 5.1.3.1). Catalysed by ribulose-phosphate 3-epimerase: rpe (RSUY_05910).
5) D-Ribulose 5-phosphate <=> D-Ribose 5-phosphate. D-Ribose 5-phosphate <=> D-Ribulose 5-phosphate (R01056, EC 5.3.1.6). Catalysed by ribose 5-phosphate isomerase A: RSUY_16610.

Entner-Doudoroff pathway, glucose-6P => glyceraldehyde-3P + pyruvate (module M00008, complete in this genome):
1) beta-D-Glucose 6-phosphate => D-Glucono-1,5-lactone 6-phosphate. Reaction R02736.
2) D-Glucono-1,5-lactone 6-phosphate => 6-Phospho-D-gluconate. D-Glucono-1,5-lactone 6-phosphate + H2O <=> 6-Phospho-D-gluconate (R02035, EC 3.1.1.31). Catalysed by 6-phosphogluconolactonase: pgl_4 (RSUY_45400); 6-phosphogluconolactonase: pgl_2 (RSUY_31950).
3) 6-Phospho-D-gluconate => 2-Dehydro-3-deoxy-6-phospho-D-gluconate. 6-Phospho-D-gluconate <=> 2-Dehydro-3-deoxy-6-phospho-D-gluconate + H2O (R02036, EC 4.2.1.12). Catalysed by phosphogluconate dehydratase: edd (RSUY_45420).
4) 2-Dehydro-3-deoxy-6-phospho-D-gluconate <=> D-Glyceraldehyde 3-phosphate + Pyruvate (R05605, EC 4.1.2.14). Catalysed by 2-dehydro-3-deoxyphosphogluconate aldolase / (4S)-4-hydroxy-2-oxoglutarate aldolase: eda (RSUY_43690).

Pentose phosphate pathway (Pentose phosphate cycle) (module M00004, partly present):
1) beta-D-Glucose 6-phosphate => D-Glucono-1,5-lactone 6-phosphate. Reaction R02736 or R10907.
2) D-Glucono-1,5-lactone 6-phosphate => 6-Phospho-D-gluconate. Reaction R02035 (pgl_4, pgl_2), as in step 2 of module M00008.
3) 6-Phospho-D-gluconate => D-Ribulose 5-phosphate. Reaction R01528 or R10221.
4) D-Ribulose 5-phosphate <=> D-Xylulose 5-phosphate. Reaction R01529 (rpe), as in step 4 of module M00007.
5) From the product of step 3: D-Ribulose 5-phosphate <=> D-Ribose 5-phosphate. Reaction R01056 (RSUY_16610), as in step 5 of module M00007.
6) D-Ribose 5-phosphate + D-Xylulose 5-phosphate <=> Sedoheptulose 7-phosphate + D-Glyceraldehyde 3-phosphate. Reaction R01641 (tktA), as in step 3 of module M00007.
7) Sedoheptulose 7-phosphate + D-Glyceraldehyde 3-phosphate <=> D-Erythrose 4-phosphate + D-Fructose 6-phosphate. Reaction R08575.
8) D-Erythrose 4-phosphate + D-Xylulose 5-phosphate <=> D-Fructose 6-phosphate + D-Glyceraldehyde 3-phosphate. Reaction R01067 (tktA), as in step 1 of module M00007.
9) D-Fructose 6-phosphate <=> alpha-D-Glucose 6-phosphate. alpha-D-Glucose 6-phosphate <=> D-Fructose 6-phosphate (R13199, EC 5.3.1.9). Catalysed by glucose-6-phosphate isomerase: pgi (RSUY_20360).
10) alpha-D-Glucose 6-phosphate <=> beta-D-Glucose 6-phosphate (R02739, EC 5.3.1.9). Catalysed by glucose-6-phosphate isomerase: pgi.

Further reactions:
  2-Dehydro-3-deoxy-D-gluconate => 2-Dehydro-3-deoxy-6-phospho-D-gluconate. ATP + 2-Dehydro-3-deoxy-D-gluconate <=> ADP + 2-Dehydro-3-deoxy-6-phospho-D-gluconate (R01541, EC 2.7.1.45). Catalysed by 2-dehydro-3-deoxygluconokinase: kdgK_2 (RSUY_43630).
  D-Fructose 1,6-bisphosphate => D-Fructose 6-phosphate. D-Fructose 1,6-bisphosphate + H2O <=> D-Fructose 6-phosphate + Orthophosphate (R00762, EC 3.1.3.11). Catalysed by fructose-1,6-bisphosphatase I: fbp_2 (RSUY_13100).
  alpha-D-Glucose 6-phosphate <=> beta-D-Fructose 6-phosphate (R02740, EC 5.3.1.9). Catalysed by glucose-6-phosphate isomerase: pgi.
  D-Gluconic acid => 6-Phospho-D-gluconate. ATP + D-Gluconic acid <=> ADP + 6-Phospho-D-gluconate (R01737, EC 2.7.1.12). Catalysed by gluconokinase: gntK_1 (RSUY_28290), gntK_2 (RSUY_40950).
  D-Gluconic acid <=> 2-Keto-D-gluconic acid. D-Gluconic acid + NADP+ <=> 2-Keto-D-gluconic acid + NADPH + H+ (R01739, EC 1.1.1.215). Catalysed by glyoxylate/hydroxypyruvate/2-ketogluconate reductase: ghrB_1 (RSUY_14530), ghrB_2 (RSUY_40960).
  D-Glycerate => 2-Phospho-D-glycerate. D-Glycerate + ATP <=> 2-Phospho-D-glycerate + ADP (R08572, EC 2.7.1.165). Catalysed by glycerate 2-kinase: ttuD_1 (RSUY_02140), ttuD_2 (RSUY_27820).
  D-Glucose => D-Glucono-1,5-lactone. D-Glucose + Quinone <=> D-Glucono-1,5-lactone + Hydroquinone (R00305, EC 1.1.5.9). Catalysed by glucose dehydrogenase: fdhL (RSUY_09890).
  D-Ribose <=> D-Ribose 5-phosphate. ATP + D-Ribose <=> ADP + D-Ribose 5-phosphate (R01051, EC 2.7.1.15). Catalysed by ribokinase: rbsK (RSUY_14330).
  alpha-D-Ribose 1-phosphate <=> D-Ribose 5-phosphate (R01057, EC 5.4.2.2). Catalysed by phosphomannomutase / phosphoglucomutase: algC (RSUY_09080).
  Deoxyribose <=> 2-Deoxy-D-ribose 5-phosphate. 2-Deoxy-D-ribose 5-phosphate + ADP <=> Deoxyribose + ATP (R02750, EC 2.7.1.15). Catalysed by ribokinase: rbsK.

Modules complete in this genome:
  Pentose phosphate pathway, non-oxidative phase, fructose-6P => ribose-5P (M00007)
  Entner-Doudoroff pathway, glucose-6P => glyceraldehyde-3P + pyruvate (M00008)
